One subsystem of AGORA2 Salmonella enterica subsp enterica serovar Heidelberg str CFSAN00322, a genome-scale metabolic model of Salmonella enterica subsp enterica serovar Heidelberg str CFSAN00322, version 2.01: 13 reactions and 11 genes.

reaction | equation | compartment | EC | gene rule | PMID
adenylsuccinate lyase | N6-(1,2-Dicarboxyethyl)-AMP ⇌ AMP + Fumarate | cytosol | 4.3.2.2 | CFSAN00322_RS29305 | -
adenylosuccinate lyase | (S)-2-[5-Amino-1-(5-phospho-D-ribosyl)imidazole-4-carboxamido]succinate ⇌ 5-Amino-1-(5-Phospho-D-ribosyl)imidazole-4-carboxamide + Fumarate | cytosol | 4.3.2.2 | CFSAN00322_RS29305 | -
Phosphoribosylaminoimidazolecarboxamide Formyltransferase | 10-Formyltetrahydrofolate + 5-Amino-1-(5-Phospho-D-ribosyl)imidazole-4-carboxamide ⇌ 5-Formamido-1-(5-phospho-D-ribosyl)imidazole-4-carboxamide + 5,6,7,8-Tetrahydrofolate | cytosol | 2.1.2.3 | 1182164.3.354_12.peg | -
IMP Cyclohydrolase | Water + IMP ⇌ 5-Formamido-1-(5-phospho-D-ribosyl)imidazole-4-carboxamide | cytosol | 2.1.2.3, 3.5.4.10 | 1182164.3.354_12.peg | -
Glutamine Phosphoribosyldiphosphate Amidotransferase | L-glutamine + Water + 5-Phospho-alpha-D-ribose 1-diphosphate → L-glutamate + Diphosphate + 5-Phospho-beta-D-ribosylamine | cytosol | 2.4.2.14 | 1182164.3.125.peg | -
phosphoribosylglycinamide synthetase | ATP + Glycine + 5-Phospho-beta-D-ribosylamine → ADP + N1-(5-Phospho-D-ribosyl)glycinamide + proton + hydrogenphosphate | cytosol | 6.3.4.13 | 1182164.3.353.peg | -
phosphoribosylglycinamide formyltransferase, irreversible | 10-Formyltetrahydrofolate + N1-(5-Phospho-D-ribosyl)glycinamide → N2-Formyl-N1-(5-phospho-D-ribosyl)glycinamide + proton + 5,6,7,8-Tetrahydrofolate | cytosol | 2.1.2.2 | 1182164.3.2208_3.peg | -
Phosphoribosylformylglycinamidine Synthase | ATP + N2-Formyl-N1-(5-phospho-D-ribosyl)glycinamide + L-glutamine + Water → ADP + 2-(Formamido)-N1-(5-phospho-D-ribosyl)acetamidine + L-glutamate + proton + hydrogenphosphate | cytosol | 6.3.5.3 | 1182164.3.3299_5_6.peg or 1182164.3.3299_5_6.peg | -
phosphoribosylaminoimidazole synthase | ATP + 2-(Formamido)-N1-(5-phospho-D-ribosyl)acetamidine → ADP + 5-amino-1-(5-phospho-D-ribosyl)imidazole + 2 proton + hydrogenphosphate | cytosol | 6.3.3.1 | 1182164.3.2207_8.peg | -
Phosphoribosylaminoimidazole carboxylase | 5-amino-1-(5-phospho-D-ribosyl)imidazole + ATP + Bicarbonate → 5-amino-1-(5-phospho-D-ribosyl)imidazole-4-carboxylate + ADP + proton + hydrogenphosphate | cytosol | 4.1.1.21 | 1182164.3.1662_9.peg | -
phosphoribosylaminoimidazolesuccinocarboxamide synthase | 5-amino-1-(5-phospho-D-ribosyl)imidazole-4-carboxylate + L-aspartate + ATP → (S)-2-[5-Amino-1-(5-phospho-D-ribosyl)imidazole-4-carboxamido]succinate + ADP + proton + hydrogenphosphate | cytosol | 6.3.2.6 | 1182164.3.2194_10.peg | -
GAR transformylase-T | ATP + Formate + N1-(5-Phospho-D-ribosyl)glycinamide → ADP + N2-Formyl-N1-(5-phospho-D-ribosyl)glycinamide + proton + hydrogenphosphate | cytosol | 2.1.2.- | CFSAN00322_RS36070 | -
Insosine Kinase | ATP + Inosine → ADP + proton + IMP | cytosol | 2.7.1.73 | CFSAN00322_RS31980 | -

Subsystem: Purine synthesis